Pathway: Carbon metabolism - Rickettsia prowazekii BuV67-CWPP
KEGG pathway rpo01200
Organism: Rickettsia prowazekii BuV67-CWPP (Prokaryotes > Bacteria > Alphaproteobacteria > Rickettsia)
Projected from a reference pathway through KEGG orthologs, so not all of it need apply to this organism.
Class: Pathway map

Carbon metabolism is the most basic aspect of life. This map presents an overall view of central carbon metabolism, where the number of carbons is shown for each compound denoted by a circle, excluding a cofactor (CoA, CoM, THF, or THMPT) that is replaced by an asterisk. The map contains carbon utilization pathways of glycolysis (map00010), pentose phosphate pathway (map00030), and citrate cycle (map00020), and six known carbon fixation pathways (map00710 and map00720) as well as some pathways of methane metabolism (map00680). The six carbon fixation pathways are: (1) reductive pentose phosphate cycle (Calvin cycle) in plants and cyanobacteria that perform oxygenic photosynthesis, (2) reductive citrate cycle in photosynthetic green sulfur bacteria and some chemolithoautotrophs, (3) 3-hydroxypropionate bi-cycle in photosynthetic green nonsulfur bacteria, two variants of 4-hydroxybutyrate pathways in Crenarchaeota called (4) hydroxypropionate-hydroxybutyrate cycle and (5) dicarboxylate-hydroxybutyrate cycle, and (6) reductive acetyl-CoA pathway in methanogenic bacteria.

Citrate cycle (TCA cycle, Krebs cycle) (module M00009, complete in this genome):
Step 1: Acetyl-CoA + Oxaloacetate <=> Citrate. Citrate + CoA <=> Acetyl-CoA + H2O + Oxaloacetate (R00351, EC 2.3.3.1). Catalysed by citrate synthase: gltA (MA1_04080).
Step 2: Citrate => Isocitrate. Citrate <=> cis-Aconitate + H2O (R01325, EC 4.2.1.3). Catalysed by aconitate hydratase A / 2-methylisocitrate dehydratase: MA1_03865. Then: Isocitrate <=> cis-Aconitate + H2O (R01900, EC 4.2.1.3). Catalysed by aconitate hydratase A / 2-methylisocitrate dehydratase: MA1_03865. Alternatively: Citrate <=> Isocitrate (R01324, EC 4.2.1.3). Catalysed by aconitate hydratase A / 2-methylisocitrate dehydratase: MA1_03865.
Step 3: Isocitrate => 2-Oxoglutarate. Isocitrate + NADP+ <=> Oxalosuccinate + NADPH + H+ (R01899, EC 1.1.1.42). Catalysed by isocitrate dehydrogenase: MA1_01285. Then: Oxalosuccinate <=> 2-Oxoglutarate + CO2 (R00268, EC 1.1.1.42). Catalysed by isocitrate dehydrogenase: MA1_01285. Alternatively: Isocitrate + NADP+ <=> 2-Oxoglutarate + CO2 + NADPH + H+ (R00267, EC 1.1.1.42). Catalysed by isocitrate dehydrogenase: MA1_01285.
Step 4: 2-Oxoglutarate + Enzyme N6-(lipoyl)lysine => [Dihydrolipoyllysine-residue succinyltransferase] S-succinyldihydrolipoyllysine. 2-Oxoglutarate + Thiamin diphosphate <=> 3-Carboxy-1-hydroxypropyl-ThPP + CO2 (R00621, EC 1.2.4.2). Catalysed by 2-oxoglutarate dehydrogenase E1 component: sucA (MA1_00870). Then: 3-Carboxy-1-hydroxypropyl-ThPP + Enzyme N6-(lipoyl)lysine <=> [Dihydrolipoyllysine-residue succinyltransferase] S-succinyldihydrolipoyllysine + Thiamin diphosphate (R03316, EC 1.2.4.2). Catalysed by 2-oxoglutarate dehydrogenase E1 component: sucA. Alternatively: 2-Oxoglutarate + Enzyme N6-(lipoyl)lysine <=> [Dihydrolipoyllysine-residue succinyltransferase] S-succinyldihydrolipoyllysine + CO2 (R01700, EC 1.2.4.2). Catalysed by 2-oxoglutarate dehydrogenase E1 component: sucA.
Step 5: [Dihydrolipoyllysine-residue succinyltransferase] S-succinyldihydrolipoyllysine => Succinyl-CoA + Enzyme N6-(dihydrolipoyl)lysine. Succinyl-CoA + Enzyme N6-(dihydrolipoyl)lysine <=> CoA + [Dihydrolipoyllysine-residue succinyltransferase] S-succinyldihydrolipoyllysine (R02570, EC 2.3.1.61). Catalysed by 2-oxoglutarate dehydrogenase E2 component (dihydrolipoamide succinyltransferase): MA1_00865.
Step 6: Enzyme N6-(dihydrolipoyl)lysine => Enzyme N6-(lipoyl)lysine. Enzyme N6-(dihydrolipoyl)lysine + NAD+ <=> Enzyme N6-(lipoyl)lysine + NADH + H+ (R07618, EC 1.8.1.4). Catalysed by dihydrolipoyl dehydrogenase: MA1_02235, MA1_03895.
Step 7: Succinyl-CoA <=> Succinate. ATP + Succinate + CoA <=> ADP + Orthophosphate + Succinyl-CoA (R00405, EC 6.2.1.5). Catalysed by succinyl-CoA synthetase alpha subunit: MA1_02100; succinyl-CoA synthetase beta subunit: sucC (MA1_02105).
Step 8: Succinate <=> Fumarate. Quinone + Succinate <=> Hydroquinone + Fumarate (R02164, EC 1.3.5.1). Catalysed by succinate dehydrogenase flavoprotein subunit: sdhA (MA1_00615); succinate dehydrogenase iron-sulfur subunit: sdhB (MA1_00205); succinate dehydrogenase cytochrome b subunit: MA1_00605; succinate dehydrogenase membrane anchor subunit: MA1_00610.
Step 9: Fumarate <=> (S)-Malate. (S)-Malate <=> Fumarate + H2O (R01082, EC 4.2.1.2). Catalysed by fumarate hydratase, class II: fumC (MA1_03185).
Step 10: (S)-Malate <=> Oxaloacetate. (S)-Malate + NAD+ <=> Oxaloacetate + NADH + H+ (R00342, EC 1.1.1.37). Catalysed by malate dehydrogenase: MA1_01830.

Phosphate acetyltransferase-acetate kinase pathway, acetyl-CoA => acetate (module M00579, complete in this genome):
Step 1: Acetyl-CoA <=> Acetyl phosphate. Acetyl-CoA + Orthophosphate <=> CoA + Acetyl phosphate (R00230, EC 2.3.1.8). Catalysed by phosphate acetyltransferase: MA1_00520.
Step 2: Acetyl phosphate <=> Acetate. ATP + Acetate <=> ADP + Acetyl phosphate (R00315, EC 2.7.2.1). Catalysed by acetate kinase: MA1_00525.

CAM (Crassulacean acid metabolism), light (module M00169, complete in this genome):
Step 1: (S)-Malate <=> Pyruvate + CO2. (S)-Malate + NADP+ <=> Pyruvate + CO2 + NADPH + H+ (R00216, EC 1.1.1.40). Catalysed by malate dehydrogenase (oxaloacetate-decarboxylating)(NADP+): MA1_01815.
Step 2: Pyruvate => Phosphoenolpyruvate. ATP + Pyruvate + Orthophosphate <=> AMP + Phosphoenolpyruvate + Diphosphate (R00206, EC 2.7.9.1). Catalysed by pyruvate, orthophosphate dikinase: MA1_02375.

Further reactions:
  3-Hydroxypropionyl-CoA => Propenoyl-CoA. 3-Hydroxypropionyl-CoA <=> Propenoyl-CoA + H2O (R03045, EC 4.2.1.17). Catalysed by 3-hydroxyacyl-CoA dehydrogenase / enoyl-CoA hydratase / 3-hydroxybutyryl-CoA epimerase: MA1_02675.
  Propanoyl-CoA => (S)-Methylmalonyl-CoA. ATP + Propanoyl-CoA + HCO3- <=> ADP + Orthophosphate + (S)-Methylmalonyl-CoA (R01859, EC 6.4.1.3). Catalysed by propionyl-CoA carboxylase alpha subunit: MA1_02960; propionyl-CoA carboxylase beta subunit: MA1_02965.
  Crotonoyl-CoA <=> (S)-3-Hydroxybutanoyl-CoA. (S)-3-Hydroxybutanoyl-CoA <=> Crotonoyl-CoA + H2O (R03026, EC 4.2.1.17). Catalysed by 3-hydroxyacyl-CoA dehydrogenase / enoyl-CoA hydratase / 3-hydroxybutyryl-CoA epimerase: MA1_02675.
  (S)-3-Hydroxybutanoyl-CoA <=> Acetoacetyl-CoA. (S)-3-Hydroxybutanoyl-CoA + NAD+ <=> Acetoacetyl-CoA + NADH + H+ (R01975, EC 1.1.1.35). Catalysed by 3-hydroxyacyl-CoA dehydrogenase / enoyl-CoA hydratase / 3-hydroxybutyryl-CoA epimerase: MA1_02675.
  Acetoacetyl-CoA <=> Acetyl-CoA. 2 Acetyl-CoA <=> CoA + Acetoacetyl-CoA (R00238, EC 2.3.1.9). Catalysed by acetyl-CoA C-acetyltransferase: MA1_03555.
  Acetoacetyl-CoA <=> (R)-3-Hydroxybutanoyl-CoA. (R)-3-Hydroxybutanoyl-CoA + NADP+ <=> Acetoacetyl-CoA + NADPH + H+ (R01977, EC 1.1.1.36). Catalysed by acetoacetyl-CoA reductase: MA1_00160.
  D-Ribose 5-phosphate <=> D-Ribulose 5-phosphate (R01056, EC 5.3.1.6). Catalysed by ribose 5-phosphate isomerase B: MA1_01450.
  Glycine => L-Serine. 5,10-Methylenetetrahydrofolate + Glycine + H2O <=> Tetrahydrofolate + L-Serine (R00945, EC 2.1.2.1). Catalysed by glycine hydroxymethyltransferase: glyA (MA1_03585).
  Glycine => Ammonia. Glycine + Tetrahydrofolate + NAD+ <=> 5,10-Methylenetetrahydrofolate + Ammonia + CO2 + NADH + H+ (R01221, EC 1.4.1.27). Catalysed by dihydrolipoyl dehydrogenase: MA1_02235, MA1_03895.
  10-Formyltetrahydrofolate => 5,10-Methenyltetrahydrofolate. 5,10-Methenyltetrahydrofolate + H2O <=> 10-Formyltetrahydrofolate + H+ (R01655, EC 3.5.4.9). Catalysed by methylenetetrahydrofolate dehydrogenase (NADP+) / methenyltetrahydrofolate cyclohydrolase: MA1_02480.
  5,10-Methenyltetrahydrofolate => 5,10-Methylenetetrahydrofolate. 5,10-Methylenetetrahydrofolate + NADP+ <=> 5,10-Methenyltetrahydrofolate + NADPH (R01220, EC 1.5.1.5). Catalysed by methylenetetrahydrofolate dehydrogenase (NADP+) / methenyltetrahydrofolate cyclohydrolase: MA1_02480.
  Dihydrolipoylprotein => Lipoylprotein. Dihydrolipoylprotein + NAD+ <=> Lipoylprotein + NADH + H+ (R03815, EC 1.8.1.4). Catalysed by dihydrolipoyl dehydrogenase: MA1_02235, MA1_03895.
  (Z)-But-2-ene-1,2,3-tricarboxylate <=> (2S,3R)-3-Hydroxybutane-1,2,3-tricarboxylate. (2S,3R)-3-Hydroxybutane-1,2,3-tricarboxylate <=> (Z)-But-2-ene-1,2,3-tricarboxylate + H2O (R04425, EC 4.2.1.99). Catalysed by aconitate hydratase A / 2-methylisocitrate dehydratase: MA1_03865.
  Pyruvate => Acetyl-CoA. Pyruvate + CoA + NAD+ <=> Acetyl-CoA + CO2 + NADH + H+ (R00209, EC 1.2.1.104). Catalysed by pyruvate dehydrogenase E1 component subunit alpha: MA1_01265; pyruvate dehydrogenase E1 component subunit beta: MA1_01270; dihydrolipoyl dehydrogenase: MA1_02235, MA1_03895; pyruvate dehydrogenase E2 component (dihydrolipoyllysine-residue acetyltransferase): MA1_02540.
  2-Oxoglutarate => Succinyl-CoA. 2-Oxoglutarate + CoA + NAD+ <=> Succinyl-CoA + CO2 + NADH + H+ (R08549, EC 1.2.1.105). Catalysed by 2-oxoglutarate dehydrogenase E1 component: sucA; dihydrolipoyl dehydrogenase: MA1_02235, MA1_03895; 2-oxoglutarate dehydrogenase E2 component (dihydrolipoamide succinyltransferase): MA1_00865.

Modules complete in this genome:
  Citrate cycle, first carbon oxidation, oxaloacetate => 2-oxoglutarate (M00010)
  Citrate cycle, second carbon oxidation, 2-oxoglutarate => oxaloacetate (M00011)
  Citrate cycle (TCA cycle, Krebs cycle) (M00009)
  Phosphate acetyltransferase-acetate kinase pathway, acetyl-CoA => acetate (M00579)
  Pyruvate oxidation, pyruvate => acetyl-CoA (M00307)
  CAM (Crassulacean acid metabolism), light (M00169)
